Metabolic pathways - Asparagus officinalis (garden asparagus) (part 4 of 13)
KEGG pathway aof01100
Organism: Asparagus officinalis (garden asparagus) (Eukaryotes > Plants > Monocots > Asparagus family)
Derived from the reference map by orthology, which does not show that the pathway is active here.
Only part of this genome's gene assignments is listed here.

## Deoxyribonucleotide biosynthesis, ADP/GDP/CDP/UDP => dATP/dGTP/dCTP/dUTP (module M00053, complete in this genome)
(2) dADP <=> dATP. ATP + dADP <=> ADP + dATP (R01137, EC 2.7.4.6). Catalysed by nucleoside-diphosphate kinase: 109825501, 109836689, 109839079, 109842111, 109848574.
(3) New starting compound: GDP <=> dGDP. dGDP + Thioredoxin disulfide + H2O <=> GDP + Thioredoxin (R02019, EC 1.17.4.1). Catalysed by ribonucleoside-diphosphate reductase subunit M1: 109833689, 109836553; ribonucleoside-diphosphate reductase subunit M2: 109830553, 109830571.
(4) dGDP <=> dGTP. ATP + dGDP <=> ADP + dGTP (R01857, EC 2.7.4.6). Catalysed by nucleoside-diphosphate kinase: 109825501, 109836689, 109839079, 109842111, 109848574.
(5) New starting compound: CDP <=> dCDP. dCDP + Thioredoxin disulfide + H2O <=> Thioredoxin + CDP (R02024, EC 1.17.4.1). Catalysed by ribonucleoside-diphosphate reductase subunit M1: 109833689, 109836553; ribonucleoside-diphosphate reductase subunit M2: 109830553, 109830571.
(6) dCDP <=> dCTP. ATP + dCDP <=> ADP + dCTP (R02326, EC 2.7.4.6). Catalysed by nucleoside-diphosphate kinase: 109825501, 109836689, 109839079, 109842111, 109848574.
(7) New starting compound: UDP <=> dUDP. dUDP + Thioredoxin disulfide + H2O <=> Thioredoxin + UDP (R02018, EC 1.17.4.1). Catalysed by ribonucleoside-diphosphate reductase subunit M1: 109833689, 109836553; ribonucleoside-diphosphate reductase subunit M2: 109830553, 109830571.
(8) dUDP <=> dUTP. ATP + dUDP <=> ADP + dUTP (R02331, EC 2.7.4.6). Catalysed by nucleoside-diphosphate kinase: 109825501, 109836689, 109839079, 109842111, 109848574.

## Ascorbate biosynthesis, plants, fructose-6P => ascorbate (module M00114, complete in this genome)
(1) D-Fructose 6-phosphate <=> D-Mannose 6-phosphate. D-Mannose 6-phosphate <=> D-Fructose 6-phosphate (R00772, EC 5.3.1.8). Catalysed by mannose-6-phosphate isomerase: 109829149, 109845521.
(2) D-Mannose 6-phosphate <=> D-Mannose 1-phosphate (R01818, EC 5.4.2.8). Catalysed by phosphomannomutase: 109819845, 109827490, 109848908.
(3) D-Mannose 1-phosphate <=> GDP-mannose. GTP + D-Mannose 1-phosphate <=> Diphosphate + GDP-mannose (R00885, EC 2.7.7.13). Catalysed by mannose-1-phosphate guanylyltransferase: 109820040, 109822912, 109843130.
(4) GDP-mannose <=> GDP-L-galactose (R00889, EC 5.1.3.18). Catalysed by GDP-D-mannose 3', 5'-epimerase: 109833016, 109848237.
(5) GDP-L-galactose <=> beta-L-Galactose 1-phosphate. GDP-L-galactose + D-Mannose 1-phosphate <=> beta-L-Galactose 1-phosphate + GDP-mannose (R07678, EC 2.7.7.69). Catalysed by GDP-L-galactose phosphorylase: 109822322, 109824188, 109846243, 109846676, 109848340.
(6) beta-L-Galactose 1-phosphate <=> L-Galactose. beta-L-Galactose 1-phosphate + H2O <=> L-Galactose + Orthophosphate (R07674, EC 3.1.3.93). Catalysed by inositol-phosphate phosphatase / L-galactose 1-phosphate phosphatase: 109820443, 109820444, 109834403; inositol-phosphate phosphatase / L-galactose 1-phosphate phosphatase / histidinol-phosphatase: 109828921, 109844836.
(7) L-Galactose <=> L-Galactono-1,4-lactone. L-Galactose + NAD+ <=> L-Galactono-1,4-lactone + NADH + H+ (R07675, EC 1.1.1.316). Catalysed by L-galactose dehydrogenase: 109834292.
(8) L-Galactono-1,4-lactone <=> Ascorbate. L-Galactono-1,4-lactone + 2 Ferricytochrome c <=> Ascorbate + 2 Ferrocytochrome c + 2 H+ (R00640, EC 1.3.2.3). Catalysed by L-galactono-1,4-lactone dehydrogenase: 109827193.

## Methionine biosynthesis, aspartate => homoserine => methionine (module M00017, complete in this genome)
(1) L-Aspartate <=> 4-Phospho-L-aspartate. Reaction R00480 (109823820, 109824940, 109842972, 109850085), as in step 1 of module M00527.
(2) 4-Phospho-L-aspartate <=> L-Aspartate 4-semialdehyde. Reaction R02291 (109847724), as in step 2 of module M00527.
(3) L-Aspartate 4-semialdehyde <=> L-Homoserine. L-Homoserine + NAD+ <=> L-Aspartate 4-semialdehyde + NADH + H+ (R01773, EC 1.1.1.3). Catalysed by homoserine dehydrogenase: 109830672; bifunctional aspartokinase / homoserine dehydrogenase 1: 109842972, 109850085. Alternatively: L-Homoserine + NADP+ <=> L-Aspartate 4-semialdehyde + NADPH + H+ (R01775, EC 1.1.1.3). Catalysed by homoserine dehydrogenase: 109830672; bifunctional aspartokinase / homoserine dehydrogenase 1: 109842972, 109850085.
(4) L-Homoserine <=> O-Succinyl-L-homoserine. Reaction R01777.
(5) O-Succinyl-L-homoserine <=> L-Cystathionine. Reaction R03260.
(6) From the product of step 3: L-Homoserine <=> O-Phospho-L-homoserine. ATP + L-Homoserine <=> ADP + O-Phospho-L-homoserine (R01771, EC 2.7.1.39). Catalysed by homoserine kinase: 109820819.
(7) O-Phospho-L-homoserine <=> L-Cystathionine. O-Phospho-L-homoserine + L-Cysteine <=> L-Cystathionine + Orthophosphate (R13363, EC 2.5.1.160). Catalysed by plant cystathionine gamma-synthase: 109833914, 109848393.
(8) L-Cystathionine <=> L-Homocysteine. L-Cystathionine + H2O <=> L-Homocysteine + Ammonia + Pyruvate (R01286, EC 4.4.1.13). Catalysed by cysteine-S-conjugate beta-lyase: 109837903, 109837994.
(9) L-Homocysteine <=> L-Methionine. 5-Methyltetrahydropteroyltri-L-glutamate + L-Homocysteine <=> Tetrahydropteroyltri-L-glutamate + L-Methionine (R04405, EC 2.1.1.14). Catalysed by 5-methyltetrahydropteroyltriglutamate--homocysteine methyltransferase: 109832931, 109843903, 109843904.

## Gibberellin A12 biosynthesis, plants, GAPP => GA12 (module M00927, complete in this genome)
(1) Geranylgeranyl diphosphate <=> ent-Copalyl diphosphate (R02068, EC 5.5.1.13). Catalysed by ent-copalyl diphosphate synthase: 109832398.
(2) ent-Copalyl diphosphate <=> ent-Kaurene. ent-Copalyl diphosphate <=> ent-Kaurene + Diphosphate (R05092, EC 4.2.3.19). Catalysed by ent-kaurene synthase: 109851541.
(3) ent-Kaurene <=> Kaur-16-en-18-ol. ent-Kaurene + [Reduced NADPH---hemoprotein reductase] + Oxygen <=> Kaur-16-en-18-ol + [Oxidized NADPH---hemoprotein reductase] + H2O (R06291, EC 1.14.14.86). Catalysed by ent-kaurene oxidase: 109822294.
(4) Kaur-16-en-18-ol <=> Kaur-16-en-18-al. Kaur-16-en-18-ol + [Reduced NADPH---hemoprotein reductase] + Oxygen <=> Kaur-16-en-18-al + [Oxidized NADPH---hemoprotein reductase] + 2 H2O (R06292, EC 1.14.14.86). Catalysed by ent-kaurene oxidase: 109822294.
(5) Kaur-16-en-18-al <=> Kaur-16-en-18-oic acid. Kaur-16-en-18-al + [Reduced NADPH---hemoprotein reductase] + Oxygen <=> Kaur-16-en-18-oic acid + [Oxidized NADPH---hemoprotein reductase] + H2O (R06293, EC 1.14.14.86). Catalysed by ent-kaurene oxidase: 109822294.
(6) Kaur-16-en-18-oic acid <=> ent-7alpha-Hydroxykaur-16-en-19-oic acid. Kaur-16-en-18-oic acid + [Reduced NADPH---hemoprotein reductase] + Oxygen <=> ent-7alpha-Hydroxykaur-16-en-19-oic acid + [Oxidized NADPH---hemoprotein reductase] + H2O (R06294, EC 1.14.14.107). Catalysed by ent-kaurenoic acid monooxygenase: 109822330.
(7) ent-7alpha-Hydroxykaur-16-en-19-oic acid <=> Gibberellin A12 aldehyde. ent-7alpha-Hydroxykaur-16-en-19-oic acid + [Reduced NADPH---hemoprotein reductase] + Oxygen <=> Gibberellin A12 aldehyde + [Oxidized NADPH---hemoprotein reductase] + 2 H2O (R06295, EC 1.14.14.107). Catalysed by ent-kaurenoic acid monooxygenase: 109822330.
(8) Gibberellin A12 aldehyde <=> Gibberellin A12. Gibberellin A12 aldehyde + [Reduced NADPH---hemoprotein reductase] + Oxygen <=> Gibberellin A12 + [Oxidized NADPH---hemoprotein reductase] + H2O (R06297, EC 1.14.14.107). Catalysed by ent-kaurenoic acid monooxygenase: 109822330.

## Gibberellin A4/A1 biosynthesis, plants, GA12/GA53 => GA4/GA1 (module M00928, complete in this genome)
(1) Gibberellin A12 <=> Gibberellin A15 open lactone. Gibberellin A12 + 2-Oxoglutarate + Oxygen <=> Gibberellin A15 open lactone + Succinate + CO2 (R06322, EC 1.14.11.12). Catalysed by gibberellin-44 dioxygenase: 109832164, 109833508, 109837768, 109837967.
(2) Gibberellin A15 open lactone <=> Gibberellin A24. Gibberellin A15 open lactone + 2-Oxoglutarate + Oxygen <=> Gibberellin A24 + Succinate + CO2 + H2O (R06323, EC 1.14.11.12). Catalysed by gibberellin-44 dioxygenase: 109832164, 109833508, 109837768, 109837967.
(3) Gibberellin A24 <=> Gibberellin A9. Gibberellin A24 <=> Gibberellin A9 + CO2 (R06326, EC 1.14.11.12). Catalysed by gibberellin-44 dioxygenase: 109832164, 109833508, 109837768, 109837967.
(4) Gibberellin A9 <=> Gibberellin A4. Gibberellin A9 + 2-Oxoglutarate + Oxygen <=> Gibberellin A4 + Succinate + CO2 (R06336, EC 1.14.11.15). Catalysed by gibberellin 3beta-dioxygenase: 109820876, 109835859.
(5) New starting compound: Gibberellin A53 <=> Gibberellin A44 diacid. Gibberellin A53 + 2-Oxoglutarate + Oxygen <=> Gibberellin A44 diacid + Succinate + CO2 (R05097, EC 1.14.11.12). Catalysed by gibberellin-44 dioxygenase: 109832164, 109833508, 109837768, 109837967.
(6) Gibberellin A44 diacid <=> Gibberellin A19. Gibberellin A44 diacid + 2-Oxoglutarate + Oxygen <=> Gibberellin A19 + Succinate + CO2 + H2O (R03806, EC 1.14.11.12). Catalysed by gibberellin-44 dioxygenase: 109832164, 109833508, 109837768, 109837967.
(7) Gibberellin A19 <=> Gibberellin A20. Gibberellin A19 + 2 2-Oxoglutarate + 2 Oxygen <=> Gibberellin A20 + 3 CO2 + 2 Succinate + H2O (R03807, EC 1.14.11.12). Catalysed by gibberellin-44 dioxygenase: 109832164, 109833508, 109837768, 109837967.
(8) Gibberellin A20 <=> Gibberellin A1. Gibberellin A20 + 2-Oxoglutarate + Oxygen <=> Gibberellin A1 + Succinate + CO2 (R03009, EC 1.14.11.15). Catalysed by gibberellin 3beta-dioxygenase: 109820876, 109835859.

## Shikimate pathway, phosphoenolpyruvate + erythrose-4P => chorismate (module M00022, complete in this genome)
(1) Phosphoenolpyruvate + D-Erythrose 4-phosphate <=> 2-Dehydro-3-deoxy-D-arabino-heptonate 7-phosphate. Phosphoenolpyruvate + D-Erythrose 4-phosphate + H2O <=> 2-Dehydro-3-deoxy-D-arabino-heptonate 7-phosphate + Orthophosphate (R01826, EC 2.5.1.54). Catalysed by 3-deoxy-7-phosphoheptulonate synthase: 109833981, 109834542, 109847618.
(2) 2-Dehydro-3-deoxy-D-arabino-heptonate 7-phosphate <=> 3-Dehydroquinate. 2-Dehydro-3-deoxy-D-arabino-heptonate 7-phosphate <=> 3-Dehydroquinate + Orthophosphate (R03083, EC 4.2.3.4). Catalysed by 3-dehydroquinate synthase: 109847589.
(3) 3-Dehydroquinate <=> 3-Dehydroshikimate. 3-Dehydroquinate <=> 3-Dehydroshikimate + H2O (R03084, EC 4.2.1.10). Catalysed by 3-dehydroquinate dehydratase / shikimate dehydrogenase: 109819960, 109831772.
(4) 3-Dehydroshikimate <=> Shikimate. Shikimate + NADP+ <=> 3-Dehydroshikimate + NADPH + H+ (R02413, EC 1.1.1.25). Catalysed by 3-dehydroquinate dehydratase / shikimate dehydrogenase: 109819960, 109831772.
(5) Shikimate <=> Shikimate 3-phosphate. ATP + Shikimate <=> ADP + Shikimate 3-phosphate (R02412, EC 2.7.1.71). Catalysed by shikimate kinase: 109848815.
(6) Shikimate 3-phosphate <=> 5-O-(1-Carboxyvinyl)-3-phosphoshikimate. Phosphoenolpyruvate + Shikimate 3-phosphate <=> Orthophosphate + 5-O-(1-Carboxyvinyl)-3-phosphoshikimate (R03460, EC 2.5.1.19). Catalysed by 3-phosphoshikimate 1-carboxyvinyltransferase: 109822376.
(7) 5-O-(1-Carboxyvinyl)-3-phosphoshikimate <=> Chorismate. 5-O-(1-Carboxyvinyl)-3-phosphoshikimate <=> Chorismate + Orthophosphate (R01714, EC 4.2.3.5). Catalysed by chorismate synthase: 109832817, 109832832.

## C5 isoprenoid biosynthesis, mevalonate pathway (module M00095, complete in this genome)
(1) Acetyl-CoA <=> Acetoacetyl-CoA. Reaction R00238 (109824143, 109844209, 109830758, 109836489, 109848728), as in step 28 of module M00087.
(2) Acetoacetyl-CoA + Acetyl-CoA <=> (S)-3-Hydroxy-3-methylglutaryl-CoA. (S)-3-Hydroxy-3-methylglutaryl-CoA + CoA <=> Acetyl-CoA + H2O + Acetoacetyl-CoA (R01978, EC 2.3.3.10). Catalysed by hydroxymethylglutaryl-CoA synthase: 109825117, 109838068.
(3) (S)-3-Hydroxy-3-methylglutaryl-CoA <=> (R)-Mevalonate. (R)-Mevalonate + CoA + 2 NADP+ <=> (S)-3-Hydroxy-3-methylglutaryl-CoA + 2 NADPH + 2 H+ (R02082, EC 1.1.1.34). Catalysed by hydroxymethylglutaryl-CoA reductase (NADPH): 109842511, 109843683.
(4) (R)-Mevalonate <=> (R)-5-Phosphomevalonate. ATP + (R)-Mevalonate <=> ADP + (R)-5-Phosphomevalonate (R02245, EC 2.7.1.36). Catalysed by mevalonate kinase: 109820632, 109828000, 109850534.
(5) (R)-5-Phosphomevalonate <=> (R)-5-Diphosphomevalonate. ATP + (R)-5-Phosphomevalonate <=> ADP + (R)-5-Diphosphomevalonate (R03245, EC 2.7.4.2). Catalysed by phosphomevalonate kinase: 109825391, 109833436.
(6) (R)-5-Diphosphomevalonate <=> Isopentenyl diphosphate. ATP + (R)-5-Diphosphomevalonate <=> ADP + Orthophosphate + Isopentenyl diphosphate + CO2 (R01121, EC 4.1.1.33). Catalysed by diphosphomevalonate decarboxylase: 109825759, 109836755.
(7) Isopentenyl diphosphate <=> Dimethylallyl diphosphate. Reaction R01123 (109824699, 109830468), as in step 8 of module M00096.

## Tryptophan biosynthesis, chorismate => tryptophan (module M00023, complete in this genome)
(1) Chorismate <=> Anthranilate. Chorismate + Ammonia <=> Anthranilate + Pyruvate + H2O (R00985, EC 4.1.3.27). Catalysed by anthranilate synthase component I: 109827749; anthranilate synthase component II: 109844436, 109846118, 109848196. Alternatively: Chorismate + L-Glutamine <=> Anthranilate + Pyruvate + L-Glutamate (R00986, EC 4.1.3.27). Catalysed by anthranilate synthase component I: 109827749; anthranilate synthase component II: 109844436, 109846118, 109848196.
(2) Anthranilate <=> N-(5-Phospho-D-ribosyl)anthranilate. N-(5-Phospho-D-ribosyl)anthranilate + Diphosphate <=> Anthranilate + 5-Phospho-alpha-D-ribose 1-diphosphate (R01073, EC 2.4.2.18). Catalysed by anthranilate phosphoribosyltransferase: 109825677, 109826289, 109826935, 109847655.
(3) N-(5-Phospho-D-ribosyl)anthranilate <=> 1-(2-Carboxyphenylamino)-1-deoxy-D-ribulose 5-phosphate (R03509, EC 5.3.1.24). Catalysed by phosphoribosylanthranilate isomerase: 109828051, 109831964.
(4) 1-(2-Carboxyphenylamino)-1-deoxy-D-ribulose 5-phosphate <=> Indoleglycerol phosphate. 1-(2-Carboxyphenylamino)-1-deoxy-D-ribulose 5-phosphate <=> Indoleglycerol phosphate + CO2 + H2O (R03508, EC 4.1.1.48). Catalysed by indole-3-glycerol phosphate synthase: 109843477, 109849051.
(5) Indoleglycerol phosphate <=> L-Tryptophan. L-Serine + Indoleglycerol phosphate <=> L-Tryptophan + D-Glyceraldehyde 3-phosphate + H2O (R02722, EC 4.2.1.20). Catalysed by tryptophan synthase alpha chain: 109833036, 109834497, 109834500, 109835212; tryptophan synthase beta chain: 109833341, 109847979, 109848233; tryptophan synthase beta chain: 109841028.

## Ornithine biosynthesis, glutamate => ornithine (module M00028, complete in this genome)
(1) L-Glutamate <=> N-Acetyl-L-glutamate. Acetyl-CoA + L-Glutamate <=> CoA + N-Acetyl-L-glutamate (R00259, EC 2.3.1.1). Catalysed by glutamate N-acetyltransferase / amino-acid N-acetyltransferase: 109846567; amino-acid N-acetyltransferase: 109829794, 109837439.
(2) N-Acetyl-L-glutamate <=> N-Acetyl-L-glutamate 5-phosphate. ATP + N-Acetyl-L-glutamate <=> ADP + N-Acetyl-L-glutamate 5-phosphate (R02649, EC 2.7.2.8). Catalysed by acetylglutamate kinase: 109826545.
(3) N-Acetyl-L-glutamate 5-phosphate <=> N-Acetyl-L-glutamate 5-semialdehyde. N-Acetyl-L-glutamate 5-semialdehyde + Orthophosphate + NADP+ <=> N-Acetyl-L-glutamate 5-phosphate + NADPH + H+ (R03443, EC 1.2.1.38). Catalysed by N-acetyl-gamma-glutamyl-phosphate reductase: 109848212.
(4) N-Acetyl-L-glutamate 5-semialdehyde <=> N-Acetylornithine. N-Acetylornithine + 2-Oxoglutarate <=> N-Acetyl-L-glutamate 5-semialdehyde + L-Glutamate (R02283, EC 2.6.1.11). Catalysed by acetylornithine aminotransferase: 109842833, 109848014.
(5) N-Acetylornithine <=> L-Ornithine. N-Acetylornithine + H2O <=> Acetate + L-Ornithine (R00669, EC 3.5.1.14, 3.5.1.16). Catalysed by acetylornithine deacetylase: 109837445; aminoacylase: 109841919, 109846270. Alternatively: N-Acetylornithine + L-Glutamate <=> L-Ornithine + N-Acetyl-L-glutamate (R02282, EC 2.3.1.35). Catalysed by glutamate N-acetyltransferase / amino-acid N-acetyltransferase: 109846567.

## Pyrimidine degradation, uracil => beta-alanine, thymine => 3-aminoisobutanoate (module M00046, complete in this genome)
(1) Uracil <=> 5,6-Dihydrouracil. 5,6-Dihydrouracil + NADP+ <=> Uracil + NADPH + H+ (R00978, EC 1.3.1.2). Catalysed by dihydropyrimidine dehydrogenase (NADP+): 109823934.
(2) 5,6-Dihydrouracil <=> 3-Ureidopropionate. 5,6-Dihydrouracil + H2O <=> 3-Ureidopropionate (R02269, EC 3.5.2.2). Catalysed by dihydropyrimidinase: 109820170.
(3) 3-Ureidopropionate <=> beta-Alanine. 3-Ureidopropionate + H2O <=> beta-Alanine + CO2 + Ammonia (R00905, EC 3.5.1.6). Catalysed by beta-ureidopropionase: 109839449.
(4) New starting compound: Thymine <=> (R)-5,6-Dihydrothymine. (R)-5,6-Dihydrothymine + NADP+ <=> Thymine + NADPH + H+ (R01415, EC 1.3.1.2). Catalysed by dihydropyrimidine dehydrogenase (NADP+): 109823934.
(5) (R)-5,6-Dihydrothymine <=> (R)-3-Ureidoisobutyrate. (R)-5,6-Dihydrothymine + H2O <=> (R)-3-Ureidoisobutyrate (R03055, EC 3.5.2.2). Catalysed by dihydropyrimidinase: 109820170.
(6) (R)-3-Ureidoisobutyrate <=> (R)-3-Amino-2-methylpropanoate. (R)-3-Ureidoisobutyrate + H2O <=> (R)-3-Amino-2-methylpropanoate + CO2 + Ammonia (R04666, EC 3.5.1.6). Catalysed by beta-ureidopropionase: 109839449.

## Glyoxylate cycle (module M00012, complete in this genome)
(1) Acetyl-CoA + Oxaloacetate <=> Citrate. Reaction R00351 (109820210, 109827078, 109829885), as in step 1 of module M00009.
(2) Citrate <=> cis-Aconitate. Reaction R01325 (109837744, 109850513), as in step 2 of module M00009.
(3) cis-Aconitate <=> Isocitrate. Reaction R01900 (109837744, 109850513), as in step 2 of module M00009.
(4) Isocitrate <=> Glyoxylate. Isocitrate <=> Succinate + Glyoxylate (R00479, EC 4.1.3.1). Catalysed by isocitrate/methylisocitrate lyase: 109833328.
(5) Acetyl-CoA + Glyoxylate <=> (S)-Malate. (S)-Malate + CoA <=> Acetyl-CoA + H2O + Glyoxylate (R00472, EC 2.3.3.9). Catalysed by malate synthase: 109824486.
(6) (S)-Malate <=> Oxaloacetate. Reaction R00342 (109827575, 109839501, 109851592, 109819463, 109832557, 109833145, 109834303, 109840036, 109843951, 109847773), as in step 10 of module M00009.

## C4-dicarboxylic acid cycle, NAD - malic enzyme type (module M00171, complete in this genome)
(1) Phosphoenolpyruvate <=> Oxaloacetate. Orthophosphate + Oxaloacetate <=> H2O + Phosphoenolpyruvate + CO2 (R00345, EC 4.1.1.31). Catalysed by phosphoenolpyruvate carboxylase: 109839875, 109845743, 109848266.
(2) Oxaloacetate <=> L-Aspartate. L-Aspartate + 2-Oxoglutarate <=> Oxaloacetate + L-Glutamate (R00355, EC 2.6.1.1). Catalysed by aspartate aminotransferase, chloroplastic: 109819422; aspartate aminotransferase, cytoplasmic: 109839903, 109848335; aspartate aminotransferase, mitochondrial: 109823837.
(3) L-Aspartate <=> Oxaloacetate. Reaction R00355 (109819422, 109839903, 109848335, 109823837), as in step 2 of module M00171.
(4) Oxaloacetate <=> (S)-Malate. Reaction R00342 (109827575, 109839501, 109851592, 109819463, 109832557, 109833145, 109834303, 109840036, 109843951, 109847773), as in step 10 of module M00009.
(5) (S)-Malate <=> Pyruvate. (S)-Malate + NAD+ <=> Pyruvate + CO2 + NADH + H+ (R00214, EC 1.1.1.39). Catalysed by malate dehydrogenase (decarboxylating): 109825172, 109836847.
(6) Pyruvate <=> L-Alanine. L-Alanine + 2-Oxoglutarate <=> Pyruvate + L-Glutamate (R00258, EC 2.6.1.2). Catalysed by alanine transaminase: 109828136, 109833002, 109833660, 109844722; glutamate--glyoxylate aminotransferase: 109833434.
(7) L-Alanine <=> Pyruvate. Reaction R00258 (109828136, 109833002, 109833660, 109844722, 109833434), as in step 6 of module M00171.
(8) Pyruvate <=> Phosphoenolpyruvate. ATP + Pyruvate + Orthophosphate <=> AMP + Phosphoenolpyruvate + Diphosphate (R00206, EC 2.7.9.1). Catalysed by pyruvate, orthophosphate dikinase: 109848916.

## Pyrimidine deoxyribonucleotide biosynthesis, UDP => dTTP (module M00938, complete in this genome)
(1) UDP <=> dUDP. Reaction R02018 (109833689, 109836553, 109830553, 109830571), as in step 7 of module M00053.
(2) dUDP <=> dUTP. Reaction R02331 (109825501, 109836689, 109839079, 109842111, 109848574), as in step 8 of module M00053.
(3) dUTP <=> dUMP. dUTP + H2O <=> dUMP + Diphosphate (R02100, EC 3.6.1.23). Catalysed by dUTP diphosphatase: 109827883, 109839052.
(4) dUMP <=> dTMP. dUMP + 5,10-Methylenetetrahydrofolate <=> Dihydrofolate + dTMP (R02101, EC 2.1.1.45). Catalysed by dihydrofolate reductase / thymidylate synthase: 109830591.
(5) dTMP <=> dTDP. ATP + dTMP <=> ADP + dTDP (R02094, EC 2.7.4.9). Catalysed by dTMP kinase: 109823706.
(6) dTDP <=> dTTP. ATP + dTDP <=> ADP + dTTP (R02093, EC 2.7.4.6). Catalysed by nucleoside-diphosphate kinase: 109825501, 109836689, 109839079, 109842111, 109848574.

## Thiamine biosynthesis, plants, AIR (+ NAD+) => TMP/thiamine/TPP (module M00897, complete in this genome)
(1) Glycine + NAD+ <=> ADP-5-ethyl-4-methylthiazole-2-carboxylate. NAD+ + Glycine + [Protein]-L-cysteine <=> ADP-5-ethyl-4-methylthiazole-2-carboxylate + Nicotinamide + [Protein]-dehydroalanine + 3 H2O (R10685, EC 2.4.2.60). Catalysed by cysteine-dependent adenosine diphosphate thiazole synthase: 109827745, 109834756.
(2) ADP-5-ethyl-4-methylthiazole-2-carboxylate <=> 2-(2-Carboxy-4-methylthiazol-5-yl)ethyl phosphate. Reaction R10711.
(3) New starting compound: Aminoimidazole ribotide <=> 4-Amino-2-methyl-5-(phosphooxymethyl)pyrimidine. Aminoimidazole ribotide + S-Adenosyl-L-methionine <=> 4-Amino-2-methyl-5-(phosphooxymethyl)pyrimidine + 5'-Deoxyadenosine + L-Methionine + Formate + CO (R03472, EC 4.1.99.17). Catalysed by phosphomethylpyrimidine synthase: 109829771.
(4) 4-Amino-2-methyl-5-(phosphooxymethyl)pyrimidine <=> 4-Amino-5-hydroxymethyl-2-methylpyrimidine diphosphate. ATP + 4-Amino-2-methyl-5-(phosphooxymethyl)pyrimidine <=> ADP + 4-Amino-5-hydroxymethyl-2-methylpyrimidine diphosphate (R04509, EC 2.7.4.7). Catalysed by hydroxymethylpyrimidine kinase / phosphomethylpyrimidine kinase / thiamine-phosphate diphosphorylase: 109823951.
(5) 4-Amino-5-hydroxymethyl-2-methylpyrimidine diphosphate + 2-(2-Carboxy-4-methylthiazol-5-yl)ethyl phosphate <=> Thiamin monophosphate. 4-Amino-5-hydroxymethyl-2-methylpyrimidine diphosphate + 2-(2-Carboxy-4-methylthiazol-5-yl)ethyl phosphate <=> Thiamin monophosphate + Diphosphate + CO2 (R10712, EC 2.5.1.3). Catalysed by hydroxymethylpyrimidine kinase / phosphomethylpyrimidine kinase / thiamine-phosphate diphosphorylase: 109823951.
(6) Thiamin monophosphate <=> Thiamine. Thiamin monophosphate + H2O <=> Thiamine + Orthophosphate (R02135, EC 3.1.3.100). Catalysed by ribosome biogenesis GTPase / thiamine phosphate phosphatase: 109823926; thiamine phosphate phosphatase / amino-HMP aminohydrolase: 109839392, 109847288.
(7) Thiamine <=> Thiamin diphosphate. ATP + Thiamine <=> AMP + Thiamin diphosphate (R00619, EC 2.7.6.2). Catalysed by thiamine pyrophosphokinase: 109827862.

## Guanine ribonucleotide biosynthesis, IMP => GDP,GTP (module M00050, complete in this genome)
(1) IMP <=> Xanthosine 5'-phosphate. IMP + NAD+ + H2O <=> Xanthosine 5'-phosphate + NADH + H+ (R01130, EC 1.1.1.205). Catalysed by IMP dehydrogenase: 109838684.
(2) Xanthosine 5'-phosphate <=> GMP. ATP + Xanthosine 5'-phosphate + Ammonia <=> AMP + Diphosphate + GMP (R01230, EC 6.3.5.2). Catalysed by GMP synthase (glutamine-hydrolysing): 109819579, 109847347. Alternatively: ATP + Xanthosine 5'-phosphate + L-Glutamine + H2O <=> AMP + Diphosphate + GMP + L-Glutamate (R01231, EC 6.3.5.2). Catalysed by GMP synthase (glutamine-hydrolysing): 109819579, 109847347.
(3) GMP <=> GDP. ATP + GMP <=> ADP + GDP (R00332, EC 2.7.4.8). Catalysed by guanylate kinase: 109822198, 109827328, 109834478.
(4) GDP <=> GTP. ATP + GDP <=> ADP + GTP (R00330, EC 2.7.4.6). Catalysed by nucleoside-diphosphate kinase: 109825501, 109836689, 109839079, 109842111, 109848574.

## Pyrimidine ribonucleotide biosynthesis, UMP => UDP/UTP,CDP/CTP (module M00052, complete in this genome)
(1) UMP <=> UDP. ATP + UMP <=> ADP + UDP (R00158, EC 2.7.4.14, 2.7.4.22). Catalysed by uridylate kinase: 109824404; UMP-CMP kinase: 109825774, 109837059, 109837482.
(2) UDP <=> UTP. ATP + UDP <=> ADP + UTP (R00156, EC 2.7.4.6). Catalysed by nucleoside-diphosphate kinase: 109825501, 109836689, 109839079, 109842111, 109848574.
(3) UTP <=> CTP. ATP + UTP + Ammonia <=> ADP + Orthophosphate + CTP (R00571, EC 6.3.4.2). Catalysed by CTP synthase: 109828846, 109831865, 109840736, 109847492. Alternatively: ATP + UTP + L-Glutamine + H2O <=> ADP + Orthophosphate + CTP + L-Glutamate (R00573, EC 6.3.4.2). Catalysed by CTP synthase: 109828846, 109831865, 109840736, 109847492.
(4) CTP <=> CDP. ATP + CDP <=> ADP + CTP (R00570, EC 2.7.4.6). Catalysed by nucleoside-diphosphate kinase: 109825501, 109836689, 109839079, 109842111, 109848574.

## Flavanone biosynthesis, phenylalanine => naringenin (module M00137, complete in this genome)
(1) L-Phenylalanine <=> trans-Cinnamate. Reaction R00697 (109826061, 109836321, 109836322, 109836343, 109848011), as in step 1 of module M00039.
(2) trans-Cinnamate <=> 4-Coumarate. Reaction R02253 (109846559), as in step 2 of module M00039.
(3) 4-Coumarate <=> p-Coumaroyl-CoA. Reaction R01616 (109822869, 109837016, 109837185, 109838513), as in step 4 of module M00039.
(4) p-Coumaroyl-CoA <=> Naringenin chalcone. p-Coumaroyl-CoA + 3 Malonyl-CoA <=> Naringenin chalcone + 4 CoA + 3 CO2 (R01613, EC 2.3.1.74). Catalysed by chalcone synthase: 109823892, 109829834, 109836525, 109850162.
(5) Naringenin chalcone <=> Naringenin. Naringenin <=> Naringenin chalcone (R02446, EC 5.5.1.6). Catalysed by chalcone isomerase: 109821880, 109829369, 109850014, 109850953.

## Tyrosine degradation, tyrosine => homogentisate (module M00044, complete in this genome)
(1) L-Tyrosine <=> 3-(4-Hydroxyphenyl)pyruvate. L-Tyrosine + 2-Oxoglutarate <=> 3-(4-Hydroxyphenyl)pyruvate + L-Glutamate (R00734, EC 2.6.1.1, 2.6.1.5, 2.6.1.9). Catalysed by aspartate aminotransferase, chloroplastic: 109819422; tyrosine aminotransferase: 109822122, 109823294, 109829210, 109829667, 109840566, 109840572; histidinol-phosphate aminotransferase: 109819916, 109821861; aspartate aminotransferase, cytoplasmic: 109839903, 109848335; aspartate aminotransferase, mitochondrial: 109823837; bifunctional aspartate aminotransferase and glutamate/aspartate-prephenate aminotransferase: 109838859, 109839520.
(2) 3-(4-Hydroxyphenyl)pyruvate <=> Homogentisate. 3-(4-Hydroxyphenyl)pyruvate + Oxygen <=> Homogentisate + CO2 (R02521, EC 1.13.11.27). Catalysed by 4-hydroxyphenylpyruvate dioxygenase: 109821529, 109821530.
(3) Homogentisate <=> 4-Maleylacetoacetate. Homogentisate + Oxygen <=> 4-Maleylacetoacetate (R02519, EC 1.13.11.5). Catalysed by homogentisate 1,2-dioxygenase: 109844877.
(4) 4-Maleylacetoacetate <=> 4-Fumarylacetoacetate (R03181, EC 5.2.1.2). Catalysed by maleylacetoacetate isomerase: 109823145, 109823695, 109830188.
(5) 4-Fumarylacetoacetate <=> Acetoacetate + Fumarate. Acetoacetate + Fumarate <=> 4-Fumarylacetoacetate + H2O (R01364, EC 3.7.1.2). Catalysed by fumarylacetoacetase: 109840917, 109842478.

## NAD biosynthesis, aspartate => quinolinate => NAD (module M00115, complete in this genome)
(1) L-Aspartate <=> Iminoaspartate. L-Aspartate + Oxygen <=> Iminoaspartate + Hydrogen peroxide (R00481, EC 1.4.3.16). Catalysed by L-aspartate oxidase: 109828988.
(2) Iminoaspartate <=> Quinolinate. Quinolinate + 2 H2O + Orthophosphate <=> Iminoaspartate + Glycerone phosphate (R04292, EC 2.5.1.72). Catalysed by quinolinate synthase: 109823657.
(3) Quinolinate <=> Nicotinate D-ribonucleotide. Nicotinate D-ribonucleotide + Diphosphate + CO2 <=> Quinolinate + 5-Phospho-alpha-D-ribose 1-diphosphate (R03348, EC 2.4.2.19). Catalysed by nicotinate-nucleotide pyrophosphorylase (carboxylating): 109836337, 109849572.
(4) Nicotinate D-ribonucleotide <=> Deamino-NAD+. ATP + Nicotinate D-ribonucleotide <=> Diphosphate + Deamino-NAD+ (R03005, EC 2.7.7.1, 2.7.7.18). Catalysed by nicotinamide mononucleotide adenylyltransferase: 109849762.
(5) Deamino-NAD+ <=> NAD+. ATP + Deamino-NAD+ + L-Glutamine + H2O <=> AMP + Diphosphate + NAD+ + L-Glutamate (R00257, EC 6.3.5.1). Catalysed by NAD+ synthase (glutamine-hydrolysing): 109849046.

## Coenzyme A biosynthesis, pantothenate => CoA (module M00120, complete in this genome)
(1) Pantothenate <=> D-4'-Phosphopantothenate. ATP + Pantothenate <=> ADP + D-4'-Phosphopantothenate (R03018, EC 2.7.1.33). Catalysed by type II pantothenate kinase: 109820070.
(2) D-4'-Phosphopantothenate <=> (R)-4'-Phosphopantothenoyl-L-cysteine. ATP + D-4'-Phosphopantothenate + L-Cysteine <=> AMP + Diphosphate + (R)-4'-Phosphopantothenoyl-L-cysteine (R04230, EC 6.3.2.51). Catalysed by phosphopantothenate---cysteine ligase (ATP): 109832648.
(3) (R)-4'-Phosphopantothenoyl-L-cysteine <=> Pantetheine 4'-phosphate. (R)-4'-Phosphopantothenoyl-L-cysteine <=> Pantetheine 4'-phosphate + CO2 (R03269, EC 4.1.1.36). Catalysed by phosphopantothenoylcysteine decarboxylase: 109823774, 109830501.
(4) Pantetheine 4'-phosphate <=> Dephospho-CoA. ATP + Pantetheine 4'-phosphate <=> Diphosphate + Dephospho-CoA (R03035, EC 2.7.7.3). Catalysed by pantetheine-phosphate adenylyltransferase: 109850954.
(5) Dephospho-CoA <=> CoA. ATP + Dephospho-CoA <=> ADP + CoA (R00130, EC 2.7.1.24). Catalysed by dephospho-CoA kinase: 109822255.

## Biotin biosynthesis, pimeloyl-ACP/CoA => biotin (module M00123, complete in this genome)
(1) Pimeloyl-[acyl-carrier protein] <=> 8-Amino-7-oxononanoate. Pimeloyl-[acyl-carrier protein] + L-Alanine <=> 8-Amino-7-oxononanoate + Acyl-carrier protein + CO2 (R10124, EC 2.3.1.47). Catalysed by 8-amino-7-oxononanoate synthase: 109825368.
(2) New starting compound: Pimeloyl-CoA <=> 8-Amino-7-oxononanoate. Pimeloyl-CoA + L-Alanine <=> 8-Amino-7-oxononanoate + CoA + CO2 (R03210, EC 2.3.1.47). Catalysed by 8-amino-7-oxononanoate synthase: 109825368.
(3) 8-Amino-7-oxononanoate <=> 7,8-Diaminononanoate. S-Adenosyl-L-methionine + 8-Amino-7-oxononanoate <=> S-Adenosyl-4-methylthio-2-oxobutanoate + 7,8-Diaminononanoate (R03231, EC 2.6.1.62). Catalysed by bifunctional dethiobiotin synthetase / spermidine---8-amino-7-oxononanoate transaminase: 109842617.
